Cardiolipin Biosynthesis CL(11:0/i-13:0/17:0/i-24:0) (SMP0614031)

Organism: Rattus norvegicus
Category: Metabolite Pathway / Metabolic
Propagated by homology from SMP0187228

Summary:
Cardiolipin (CL) is an important component of the inner mitochondrial membrane where it constitutes about 20% of the total lipid composition. It is essential for the optimal function of numerous enzymes that are involved in mitochondrial energy metabolism (Wikipedia). Cardiolipin biosynthesis occurs mainly in the mitochondria, but there also exists an alternative synthesis route for CDP-diacylglycerol that takes place in the endoplasmic reticulum. This second route may supplement this pathway. All membrane-localized enzymes are coloured dark green in the image. First, dihydroxyacetone phosphate (or glycerone phosphate) from glycolysis is used by the cytosolic enzyme glycerol-3-phosphate dehydrogenase [NAD(+)] to synthesize sn-glycerol 3-phosphate. Second, the mitochondrial outer membrane enzyme glycerol-3-phosphate acyltransferase esterifies an acyl-group to the sn-1 position of sn-glycerol 3-phosphate to form 1-acyl-sn-glycerol 3-phosphate (lysophosphatidic acid or LPA). Third, the enzyme 1-acyl-sn-glycerol-3-phosphate acyltransferase converts LPA into phosphatidic acid (PA or 1,2-diacyl-sn-glycerol 3-phosphate) by esterifying an acyl-group to the sn-2 position of the glycerol backbone. PA is then transferred to the inner mitochondrial membrane to continue cardiolipin synthesis. Fourth, magnesium-dependent phosphatidate cytidylyltransferase catalyzes the conversion of PA into CDP-diacylglycerol. Fifth, CDP-diacylglycerol--glycerol-3-phosphate 3-phosphatidyltransferase synthesizes phosphatidylglycerophosphate (PGP). Sixth, phosphatidylglycerophosphatase and protein-tyrosine phosphatase dephosphorylates PGP to form phosphatidylglycerol (PG). Last, cardiolipin synthase catalyzes the synthesis of cardiolipin by transferring a phosphatidyl group from a second CDP-diacylglycerol to PG. It requires a divalent metal cation cofactor.

References:
PMID 15057822, PMID 22673903, PMID 15489334, PMID 15632090